Fatty acid synthesis in an organism or community that the file does not name
Subsystem of lane122s000601_bin.7.o (franciscozorrilla/soil_auxo), a genome-scale metabolic model of an organism or community that the file does not name. It holds 4 reactions and 3 genes.
The model file names no subsystems; reactions are grouped by the subsystem or pathway that their identifiers have in BiGG, VMH, KEGG or MetaCyc, so a group may be only a fragment of its pathway.

1. Fatty acid biosynthesis (n-C14:1)
   Dodecanoyl-ACP (n-C12:0ACP) + 2 H+ + Malonyl-[acyl-carrier protein] + NADPH -> Acyl carrier protein + CO2 + H2O + NADP+ + Cis-tetradec-7-enoyl-[acyl-carrier protein] (n-C14:1)  (cytosol)
   Genes: k141_248411_flag_1_multi_2_0000_len_1864_2 or k141_669429_flag_1_multi_2_0000_len_1676_2

2. B-ketoacyl synthetase (octadecanoate), EC 2.3.1.41
   Acetyl-CoA + 23 H+ + 8 Malonyl CoA + 16 NADPH -> 8 CO2 + 9 CoA + 7 H2O + 16 NADP+ + Octadecanoate (n-C18:0)  (cytosol)
   Genes: k141_331529_flag_1_multi_3_0000_len_5381_3

3. B-ketoacyl synthetase (n-C18:1)
   Acetyl-CoA + 22 H+ + 8 Malonyl CoA + 15 NADPH -> 8 CO2 + 9 CoA + 7 H2O + 15 NADP+ + Octadecenoate (n-C18:1)  (cytosol)
   Genes: k141_331529_flag_1_multi_3_0000_len_5381_3

4. B-ketoacyl synthetase (n-C16:1)
   Acetyl-CoA + 19 H+ + 7 Malonyl CoA + 13 NADPH -> 7 CO2 + 8 CoA + 6 H2O + Hexadecenoate (n-C16:1) + 13 NADP+  (cytosol)
   Genes: k141_331529_flag_1_multi_3_0000_len_5381_3